Reactions with no subsystem in Bifidobacterium animalis subsp. animalis (strain ATCC 25527 / DSM 20104 / JCM 1190 / R101-8)
Subsystem of Path2Models BMID000000142217, a genome-scale metabolic model of Bifidobacterium animalis subsp. animalis (strain ATCC 25527 / DSM 20104 / JCM 1190 / R101-8). It holds 15 reactions and 19 genes.

reaction | equation | compartment | EC | gene rule | PMID
MNXR56677_i: succinate:acceptor oxidoreductase | AH2 + fumarate(2-) ⇌ succinate(2-) + an oxidized electron acceptor | intracellular | 1.3.99.1 | BANAN_05260 or BANAN_05265 | -
MNXR15807_i: O3-acetyl-L-serine:thiosulfate 2-amino-2-carboxyethyltransferase (reducing, L-cysteine-forming) | H(+) + thioredoxin + trioxidosulfanidosulfate(1-) + O-acetyl-L-serine zwitterion ⇌ thioredoxin disulfide + acetate + L-cysteine zwitterion + HSO(3)(-) | intracellular | 2.5.1.47, 2.5.1.49, 4.2.99.8 | BANAN_02260 or BANAN_02575 or BANAN_05235 | -
MNXR1171_i: citrate oxaloacetate-lyase (forming acetate from the pro-S carboxymethyl group of citrate) | citrate ⇌ acetate + oxaloacetate | intracellular | 4.1.3.6 | BANAN_02735 | -
MNXR14767_i: Cystathionine L-homocysteine-lyase (deaminating) | H2O + cystathionine ⇌ homocysteine zwitterion + NH4(+) + pyruvate | intracellular | 4.4.1.8 | BANAN_04710 or BANAN_05285 | -
MNXR56370_i: 2-Acetolactate pyruvate-lyase (carboxylating) | pyruvate + 2-Hydroxyethyl-ThPP ⇌ H(+) + 2-acetyllactate + Thiamine diphosphate | intracellular | 2.2.1.6 | BANAN_01445 or BANAN_01450 | -
MNXR4132_i: pyruvate:NAD+ 2-oxidoreductase (CoA-acetylating) | CoA + pyruvate + NAD(+) ⇌ NADH(2-) + CO(2) + acetyl-CoA(4-) | intracellular | 1.2.1.-, 1.2.1.51, 1.2.4.1, 1.8.1.4, 2.3.1.12 | BANAN_03480 or BANAN_05325 | -
MNXR48676_i: Acetyl-CoA:carbon-dioxide ligase (ADP-forming) | acetyl-CoA(4-) + Carboxybiotin-carboxyl-carrier protein ⇌ malonyl-CoA(5-) + Holo-[carboxylase] | intracellular | 6.4.1.2 | BANAN_00725 or BANAN_01640 | -
MNXR48675_i: biotin-carboxyl-carrier-protein:carbon-dioxide ligase (ADP-forming) | ATP + bicarbonate + Holo-[carboxylase] ⇌ Carboxybiotin-carboxyl-carrier protein + ADP + phosphate | intracellular | 6.3.4.14 | BANAN_00725 or BANAN_01640 | -
MNXR595_i: 2-Oxoglutarate dehydrogenase complex | CoA + 2-oxoglutarate + NAD(+) ⇌ NADH(2-) + CO(2) + succinyl-CoA(5-) | intracellular | 1.2.1.52, 1.2.4.2, 1.8.1.4, 2.3.1.61 | BANAN_03480 | -
MNXR48458_i: 2-oxoglutarate:[dihydrolipoyllysine-residue succinyltransferase]-lipoyllysine 2-oxidoreductase (decarboxylating, acceptor-succinylating) | 2 H(+) + 2-oxoglutarate + Enzyme N6-(lipoyl)lysine ⇌ CO(2) + [Dihydrolipoyllysine-residue succinyltransferase] S-succinyldihydrolipoyllysine | intracellular | 1.2.4.2 | BANAN_03480 | -
MNXR5662_i: RXN-13158.c | NAD(+) + (2R,3S)-3-isopropylmalate(2-) ⇌ NADH(2-) + CO(2) + 4-methyl-2-oxopentanoate | intracellular | 1.1.1.85 | BANAN_06645 | -
MNXR2968_i: L-Histidinol:NAD+ oxidoreductase | 3 H(+) + 2 NADH(2-) + L-histidine zwitterion ⇌ L-histidinol(1+) + H2O + 2 NAD(+) | intracellular | 1.1.1.23 | BANAN_05985 | -
MNXR30608_i: citrate hydroxymutase | isocitrate(3-) ⇌ citrate | intracellular | 4.2.1.3 | BANAN_05580 | -
MNXR6217_i: 3-isopropylmalate dehydratase | (2S)-2-isopropylmalate(2-) ⇌ (2R,3S)-3-isopropylmalate(2-) | intracellular | 4.2.1.33 | BANAN_01255 or BANAN_01260 | -
BIOMASS_REACTION | glycine + L-tyrosine zwitterion + L-aspartate(1-) + L-lysinium(1+) + L-threonine zwitterion + L-isoleucine zwitterion + L-leucine zwitterion + L-valine zwitterion + L-argininium(1+) + L-asparagine zwitterion + glutamate(1-) + L-glutamine zwitterion + L-proline + L-histidine zwitterion + L-alanine zwitterion + L-serine + L-cysteine zwitterion + L-methionine zwitterion + L-phenylalanine + L-tryptophan zwitterion + AMP + GMP(3-) + CMP + UMP(2-) + dAMP + dGMP(2-) + dCMP(2-) + dTMP + glycogen + ATP → ADP + phosphate + biomass | biomass | - | - | -

Genes: BANAN_05260, BANAN_05265, BANAN_00725, BANAN_01640, BANAN_02260, BANAN_02575, BANAN_05235, BANAN_01445, BANAN_01450, BANAN_04710, BANAN_05285, BANAN_05580, BANAN_03480, BANAN_05325, BANAN_02735, BANAN_06645, BANAN_01255, BANAN_01260, BANAN_05985